One subsystem of SRR9275519.asm1 (Gibbons-Lab/2021_microbiome_course_data), a genome-scale metabolic model of an organism or community that the file does not name: 12 reactions and 14 genes.
The model file names no subsystems; reactions are grouped by the subsystem or pathway that their identifiers have in BiGG, VMH, KEGG or MetaCyc, so a group may be only a fragment of its pathway.

1. FRD, EC 1.3.5.1
   Flavin adenine dinucleotide reduced + Fumarate -> Flavin adenine dinucleotide oxidized + Succinate  (cytosol)
   Genes: k141_20_65 or (k141_20_64 and k141_20_65)

2. Succinyl-CoA synthetase (ADP-forming), EC 6.2.1.5
   ATP + Coenzyme A + Succinate <-> ADP + Phosphate + Succinyl-CoA  (cytosol)
   Genes: k141_46_3 and k141_46_4

3. Fumarate reductase
   Fumarate + Menaquinol 8 -> Menaquinone 8 + Succinate  (cytosol)
   Genes: k141_20_65 or (k141_20_64 and k141_20_65)

4. Fumarate reductase, EC 1.3.99.1
   2-Demethylmenaquinol 8 + Fumarate -> 2-Demethylmenaquinone 8 + Succinate  (cytosol)
   Genes: k141_20_65 or (k141_20_64 and k141_20_65)

5. Malate dehydrogenase, EC 1.1.1.299, 1.1.1.37
   L-Malate + Nicotinamide adenine dinucleotide <-> H+ + Nicotinamide adenine dinucleotide - reduced + Oxaloacetate  (cytosol)
   Genes: k141_26_92 or k141_44_5

6. Citrate synthase, EC 2.3.3.1, 2.3.3.16, 2.3.3.3
   Acetyl-CoA + H2O + Oxaloacetate -> Citrate + Coenzyme A + H+  (cytosol)
   Genes: k141_45_67

7. Aconitate hydratase, EC 4.2.1.3
   Citrate <-> Isocitrate  (cytosol)
   Genes: k141_26_157 or k141_45_349 or (k141_45_349 and k141_45_350)

8. Aconitase (half-reaction B, Isocitrate hydro-lyase), EC 4.2.1.3
   Cis-Aconitate + H2O <-> Isocitrate  (cytosol)
   Genes: k141_26_157 or k141_45_349

9. Isocitrate dehydrogenase (NADP), EC 1.1.1.42
   Isocitrate + Nicotinamide adenine dinucleotide phosphate <-> 2-Oxoglutarate + CO2 + Nicotinamide adenine dinucleotide phosphate - reduced  (cytosol)
   Genes: k141_46_36 or k141_7_6

10. 2-Oxogluterate dehydrogenase, EC 1.2.1.52, 1.2.4.2, 1.8.1.4, 2.3.1.61
   2-Oxoglutarate + Coenzyme A + Nicotinamide adenine dinucleotide -> CO2 + Nicotinamide adenine dinucleotide - reduced + Succinyl-CoA  (cytosol)
   Genes: k141_31_221

11. Aconitase (half-reaction A, Citrate hydro-lyase), EC 4.2.1.3
   Citrate <-> Cis-Aconitate + H2O  (cytosol)
   Genes: k141_26_157 or k141_45_349

12. Succinate dehydrogenase, EC 1.3.5.1
   Flavin adenine dinucleotide reduced + Fumarate -> Flavin adenine dinucleotide oxidized + Succinate  (cytosol)
   Genes: k141_20_65 or k141_7_1 or (k141_20_64 and k141_20_65)

Genes: k141_26_157, k141_45_349, k141_45_350, k141_31_221, k141_45_67, k141_20_65, k141_20_64, k141_46_36, k141_7_6, k141_26_92, k141_44_5, k141_7_1, k141_46_3, k141_46_4

Subsystem: Citric Acid Cycle